Cardiolipin Biosynthesis CL(14:0/22:5(7Z,10Z,13Z,16Z,19Z)/16:0/20:3(11Z,14Z,17Z)) (SMP0661676)

Organism: Rattus norvegicus
Category: Metabolite Pathway / Metabolic
Propagated by homology from SMP0221158

Description:
Cardiolipin (CL) is an important component of the inner mitochondrial membrane where it constitutes about 20% of the total lipid composition. It is essential for the optimal function of numerous enzymes that are involved in mitochondrial energy metabolism (Wikipedia). Cardiolipin biosynthesis occurs mainly in the mitochondria, but there also exists an alternative synthesis route for CDP-diacylglycerol that takes place in the endoplasmic reticulum. This second route may supplement this pathway. All membrane-localized enzymes are coloured dark green in the image. First, dihydroxyacetone phosphate (or glycerone phosphate) from glycolysis is used by the cytosolic enzyme glycerol-3-phosphate dehydrogenase [NAD(+)] to synthesize sn-glycerol 3-phosphate. Second, the mitochondrial outer membrane enzyme glycerol-3-phosphate acyltransferase esterifies an acyl-group to the sn-1 position of sn-glycerol 3-phosphate to form 1-acyl-sn-glycerol 3-phosphate (lysophosphatidic acid or LPA). Third, the enzyme 1-acyl-sn-glycerol-3-phosphate acyltransferase converts LPA into phosphatidic acid (PA or 1,2-diacyl-sn-glycerol 3-phosphate) by esterifying an acyl-group to the sn-2 position of the glycerol backbone. PA is then transferred to the inner mitochondrial membrane to continue cardiolipin synthesis. Fourth, magnesium-dependent phosphatidate cytidylyltransferase catalyzes the conversion of PA into CDP-diacylglycerol. Fifth, CDP-diacylglycerol--glycerol-3-phosphate 3-phosphatidyltransferase synthesizes phosphatidylglycerophosphate (PGP). Sixth, phosphatidylglycerophosphatase and protein-tyrosine phosphatase dephosphorylates PGP to form phosphatidylglycerol (PG). Last, cardiolipin synthase catalyzes the synthesis of cardiolipin by transferring a phosphatidyl group from a second CDP-diacylglycerol to PG. It requires a divalent metal cation cofactor.

References:
PMID 15057822, PMID 22673903, PMID 15489334, PMID 15632090